Pathway: Metabolic pathways - Bacillus arachidis (part 2 of 8)
KEGG pathway bard01100
Organism: Bacillus arachidis (Prokaryotes > Bacteria > Bacilli > Bacillus)
Projected from a reference pathway through KEGG orthologs, so not all of it need apply to this organism.
Only part of this genome's gene assignments is listed here.

[Methionine salvage pathway (module M00034, complete in this genome)]
Step 5: 5-Methylthio-D-ribose <=> S-Methyl-5-thio-D-ribose 1-phosphate. ATP + 5-Methylthio-D-ribose <=> ADP + S-Methyl-5-thio-D-ribose 1-phosphate (R04143, EC 2.7.1.100). Catalysed by 5-methylthioribose kinase: mtnK (QRY57_19950).
  Alternative to steps 4-5: 5'-Methylthioadenosine <=> S-Methyl-5-thio-D-ribose 1-phosphate. 5'-Methylthioadenosine + Orthophosphate <=> Adenine + S-Methyl-5-thio-D-ribose 1-phosphate (R01402, EC 2.4.2.28). Catalysed by purine-nucleoside/S-methyl-5'-thioadenosine phosphorylase / adenosine deaminase: pgeF (QRY57_19280).
Step 6: S-Methyl-5-thio-D-ribose 1-phosphate <=> S-Methyl-5-thio-D-ribulose 1-phosphate (R04420, EC 5.3.1.23). Catalysed by methylthioribose-1-phosphate isomerase: mtnA (QRY57_19945).
Step 7: S-Methyl-5-thio-D-ribulose 1-phosphate <=> 2,3-Diketo-5-methylthiopentyl-1-phosphate. S-Methyl-5-thio-D-ribulose 1-phosphate <=> 2,3-Diketo-5-methylthiopentyl-1-phosphate + H2O (R07392, EC 4.2.1.109). Catalysed by methylthioribulose-1-phosphate dehydratase: QRY57_08395, QRY57_19975.
Step 8: 2,3-Diketo-5-methylthiopentyl-1-phosphate <=> 2-Hydroxy-3-keto-5-methylthiopentenyl-1-phosphate (R07393, EC 5.3.2.5). Catalysed by 2,3-diketo-5-methylthiopentyl-1-phosphate enolase: mtnW (QRY57_19965).
Step 9: 2-Hydroxy-3-keto-5-methylthiopentenyl-1-phosphate <=> 1,2-Dihydroxy-5-(methylthio)pent-1-en-3-one. 2-Hydroxy-3-keto-5-methylthiopentenyl-1-phosphate + H2O <=> 1,2-Dihydroxy-5-(methylthio)pent-1-en-3-one + Orthophosphate (R07394, EC 3.1.3.87). Catalysed by 2-hydroxy-3-keto-5-methylthiopentenyl-1-phosphate phosphatase: QRY57_19970.
Step 10: 1,2-Dihydroxy-5-(methylthio)pent-1-en-3-one <=> 4-Methylthio-2-oxobutanoic acid. 1,2-Dihydroxy-5-(methylthio)pent-1-en-3-one + Oxygen <=> 4-Methylthio-2-oxobutanoic acid + Formate (R07364, EC 1.13.11.54). Catalysed by 1,2-dihydroxy-3-keto-5-methylthiopentene dioxygenase: QRY57_19980.
Step 11: 4-Methylthio-2-oxobutanoic acid => L-Methionine. L-Glutamine + 4-Methylthio-2-oxobutanoic acid <=> 2-Oxoglutaramate + L-Methionine (R12507, EC 2.6.1.117). Catalysed by L-glutamine---4-(methylsulfanyl)-2-oxobutanoate aminotransferase: QRY57_19960.

[Glycolysis (Embden-Meyerhof pathway), glucose => pyruvate (module M00001, complete in this genome)]
Step 1: alpha-D-Glucose <=> alpha-D-Glucose 6-phosphate. ATP + alpha-D-Glucose <=> ADP + alpha-D-Glucose 6-phosphate (R01786, EC 2.7.1.2). Catalysed by glucokinase: QRY57_21060.
Step 2: alpha-D-Glucose 6-phosphate <=> D-Fructose 6-phosphate (R13199, EC 5.3.1.9). Catalysed by glucose-6-phosphate isomerase: QRY57_24105.
Step 3: D-Fructose 6-phosphate <=> D-Fructose 1,6-bisphosphate. ATP + D-Fructose 6-phosphate <=> ADP + D-Fructose 1,6-bisphosphate (R00756, EC 2.7.1.11). Catalysed by 6-phosphofructokinase 1: pfkA (QRY57_22615).
Step 4: D-Fructose 1,6-bisphosphate <=> Glycerone phosphate + D-Glyceraldehyde 3-phosphate (R01068, EC 4.1.2.13). Catalysed by fructose-bisphosphate aldolase, class II: QRY57_26210.
Step 5: Glycerone phosphate <=> D-Glyceraldehyde 3-phosphate. D-Glyceraldehyde 3-phosphate <=> Glycerone phosphate (R01015, EC 5.3.1.1). Catalysed by triosephosphate isomerase (TIM): tpiA (QRY57_25085).
Step 6: D-Glyceraldehyde 3-phosphate <=> 3-Phospho-D-glyceroyl phosphate. D-Glyceraldehyde 3-phosphate + Orthophosphate + NAD+ <=> 3-Phospho-D-glyceroyl phosphate + NADH + H+ (R01061, EC 1.2.1.12, 1.2.1.59). Catalysed by glyceraldehyde 3-phosphate dehydrogenase (phosphorylating): gap (QRY57_25095); glyceraldehyde-3-phosphate dehydrogenase (NAD(P)+) (phosphorylating): QRY57_22530. Alternatively: D-Glyceraldehyde 3-phosphate + Orthophosphate + NADP+ <=> 3-Phospho-D-glyceroyl phosphate + NADPH + H+ (R01063, EC 1.2.1.59). Catalysed by glyceraldehyde-3-phosphate dehydrogenase (NAD(P)+) (phosphorylating): QRY57_22530.
Step 7: 3-Phospho-D-glyceroyl phosphate <=> 3-Phospho-D-glycerate. ATP + 3-Phospho-D-glycerate <=> ADP + 3-Phospho-D-glyceroyl phosphate (R01512, EC 2.7.2.3). Catalysed by phosphoglycerate kinase: QRY57_25090.
Step 8: 3-Phospho-D-glycerate <=> 2-Phospho-D-glycerate. 2-Phospho-D-glycerate <=> 3-Phospho-D-glycerate (R01518, EC 5.4.2.11, 5.4.2.12). Catalysed by 2,3-bisphosphoglycerate-dependent phosphoglycerate mutase: QRY57_09960, gpmA (QRY57_13250), QRY57_15175, QRY57_15740, QRY57_24525; 2,3-bisphosphoglycerate-independent phosphoglycerate mutase: gpmI (QRY57_25080); 2,3-bisphosphoglycerate-dependent phosphoglycerate mutase: QRY57_13070.
Step 9: 2-Phospho-D-glycerate <=> Phosphoenolpyruvate. 2-Phospho-D-glycerate <=> Phosphoenolpyruvate + H2O (R00658, EC 4.2.1.11). Catalysed by enolase 1/2/3: eno (QRY57_25075).
Step 10: Phosphoenolpyruvate <=> Pyruvate. ATP + Pyruvate <=> ADP + Phosphoenolpyruvate (R00200, EC 2.7.1.40). Catalysed by pyruvate kinase: QRY57_18205, pyk (QRY57_22610).

[Histidine biosynthesis, PRPP => histidine (module M00026, complete in this genome)]
Step 1: 5-Phospho-alpha-D-ribose 1-diphosphate <=> 1-(5-Phospho-D-ribosyl)-ATP. 1-(5-Phospho-D-ribosyl)-ATP + Diphosphate <=> ATP + 5-Phospho-alpha-D-ribose 1-diphosphate (R01071, EC 2.4.2.17). Catalysed by ATP phosphoribosyltransferase: hisG (QRY57_08795); ATP phosphoribosyltransferase regulatory subunit: hisZ (QRY57_08790).
Step 2: 1-(5-Phospho-D-ribosyl)-ATP <=> Phosphoribosyl-AMP. 1-(5-Phospho-D-ribosyl)-ATP + H2O <=> Phosphoribosyl-AMP + Diphosphate (R04035, EC 3.6.1.31). Catalysed by phosphoribosyl-ATP pyrophosphohydrolase: hisE (QRY57_08830).
Step 3: Phosphoribosyl-AMP <=> 5-(5-Phospho-D-ribosylaminoformimino)-1-(5-phosphoribosyl)-imidazole-4-carboxamide. Phosphoribosyl-AMP + H2O <=> 5-(5-Phospho-D-ribosylaminoformimino)-1-(5-phosphoribosyl)-imidazole-4-carboxamide (R04037, EC 3.5.4.19). Catalysed by phosphoribosyl-AMP cyclohydrolase: hisI (QRY57_08825).
Step 4: 5-(5-Phospho-D-ribosylaminoformimino)-1-(5-phosphoribosyl)-imidazole-4-carboxamide <=> N-(5'-Phospho-D-1'-ribulosylformimino)-5-amino-1-(5''-phospho-D-ribosyl)-4-imidazolecarboxamide (R04640, EC 5.3.1.16). Catalysed by phosphoribosylformimino-5-aminoimidazole carboxamide ribotide isomerase: hisA (QRY57_08815).
Step 5: N-(5'-Phospho-D-1'-ribulosylformimino)-5-amino-1-(5''-phospho-D-ribosyl)-4-imidazolecarboxamide <=> D-erythro-1-(Imidazol-4-yl)glycerol 3-phosphate. N-(5'-Phospho-D-1'-ribulosylformimino)-5-amino-1-(5''-phospho-D-ribosyl)-4-imidazolecarboxamide + L-Glutamine <=> D-erythro-1-(Imidazol-4-yl)glycerol 3-phosphate + 1-(5'-Phosphoribosyl)-5-amino-4-imidazolecarboxamide + L-Glutamate (R04558, EC 4.3.2.10). Catalysed by imidazole glycerol-phosphate synthase subunit HisF: hisF (QRY57_08820); imidazole glycerol-phosphate synthase subunit HisH: hisH (QRY57_08810).
Step 6: D-erythro-1-(Imidazol-4-yl)glycerol 3-phosphate <=> 3-(Imidazol-4-yl)-2-oxopropyl phosphate. D-erythro-1-(Imidazol-4-yl)glycerol 3-phosphate <=> 3-(Imidazol-4-yl)-2-oxopropyl phosphate + H2O (R03457, EC 4.2.1.19). Catalysed by imidazoleglycerol-phosphate dehydratase: hisB (QRY57_08805).
Step 7: 3-(Imidazol-4-yl)-2-oxopropyl phosphate <=> L-Histidinol phosphate. L-Histidinol phosphate + 2-Oxoglutarate <=> 3-(Imidazol-4-yl)-2-oxopropyl phosphate + L-Glutamate (R03243, EC 2.6.1.9). Catalysed by histidinol-phosphate aminotransferase: hisC (QRY57_09365), hisC (QRY57_14800).
Step 8: L-Histidinol phosphate <=> L-Histidinol. L-Histidinol phosphate + H2O <=> L-Histidinol + Orthophosphate (R03013, EC 3.1.3.15). Catalysed by histidinol-phosphatase (PHP family): QRY57_08835.
Step 9: L-Histidinol <=> L-Histidinal. L-Histidinol + NAD+ <=> L-Histidinal + NADH + H+ (R03012, EC 1.1.1.23). Catalysed by histidinol dehydrogenase: hisD (QRY57_08800).
Step 10: L-Histidinal <=> L-Histidine. L-Histidinal + H2O + NAD+ <=> L-Histidine + NADH + H+ (R01163, EC 1.1.1.23). Catalysed by histidinol dehydrogenase: hisD.

[Lysine biosynthesis, acetyl-DAP pathway, aspartate => lysine (module M00525, complete in this genome)]
Step 1: L-Aspartate <=> 4-Phospho-L-aspartate. ATP + L-Aspartate <=> ADP + 4-Phospho-L-aspartate (R00480, EC 2.7.2.4). Catalysed by aspartate kinase: QRY57_10255, dapG (QRY57_18655).
Step 2: 4-Phospho-L-aspartate <=> L-Aspartate 4-semialdehyde. L-Aspartate 4-semialdehyde + Orthophosphate + NADP+ <=> 4-Phospho-L-aspartate + NADPH + H+ (R02291, EC 1.2.1.11). Catalysed by aspartate-semialdehyde dehydrogenase: asd (QRY57_18660).
Step 3: L-Aspartate 4-semialdehyde <=> (2S,4S)-4-Hydroxy-2,3,4,5-tetrahydrodipicolinate. L-Aspartate 4-semialdehyde + Pyruvate <=> (2S,4S)-4-Hydroxy-2,3,4,5-tetrahydrodipicolinate + H2O (R10147, EC 4.3.3.7). Catalysed by 4-hydroxy-tetrahydrodipicolinate synthase: dapA (QRY57_18650), dapA (QRY57_23635).
Step 4: (2S,4S)-4-Hydroxy-2,3,4,5-tetrahydrodipicolinate <=> 2,3,4,5-Tetrahydrodipicolinate. 2,3,4,5-Tetrahydrodipicolinate + NAD+ + H2O <=> (2S,4S)-4-Hydroxy-2,3,4,5-tetrahydrodipicolinate + NADH + H+ (R04198, EC 1.17.1.8). Catalysed by 4-hydroxy-tetrahydrodipicolinate reductase: dapB (QRY57_09440). Alternatively: 2,3,4,5-Tetrahydrodipicolinate + NADP+ + H2O <=> (2S,4S)-4-Hydroxy-2,3,4,5-tetrahydrodipicolinate + NADPH + H+ (R04199, EC 1.17.1.8). Catalysed by 4-hydroxy-tetrahydrodipicolinate reductase: dapB.
Step 5: 2,3,4,5-Tetrahydrodipicolinate <=> N-Acetyl-L-2-amino-6-oxopimelate. 2,3,4,5-Tetrahydrodipicolinate + Acetyl-CoA + H2O <=> N-Acetyl-L-2-amino-6-oxopimelate + CoA (R04364, EC 2.3.1.89). Catalysed by tetrahydrodipicolinate N-acetyltransferase: dapD (QRY57_19690).
Step 6: N-Acetyl-L-2-amino-6-oxopimelate <=> N6-Acetyl-LL-2,6-diaminoheptanedioate. N6-Acetyl-LL-2,6-diaminoheptanedioate + 2-Oxoglutarate <=> N-Acetyl-L-2-amino-6-oxopimelate + L-Glutamate (R04467, EC 2.6.1.-). Catalysed by aminotransferase: QRY57_19825.
Step 7: N6-Acetyl-LL-2,6-diaminoheptanedioate <=> LL-2,6-Diaminoheptanedioate. N6-Acetyl-LL-2,6-diaminoheptanedioate + H2O <=> Acetate + LL-2,6-Diaminoheptanedioate (R02733, EC 3.5.1.47). Catalysed by N-acetyldiaminopimelate deacetylase: QRY57_19685.
Step 8: LL-2,6-Diaminoheptanedioate <=> meso-2,6-Diaminoheptanedioate (R02735, EC 5.1.1.7). Catalysed by diaminopimelate epimerase: dapF (QRY57_24365).
Step 9: meso-2,6-Diaminoheptanedioate <=> L-Lysine. meso-2,6-Diaminoheptanedioate <=> L-Lysine + CO2 (R00451, EC 4.1.1.20). Catalysed by diaminopimelate decarboxylase: lysA (QRY57_08865).

[Methionine biosynthesis, aspartate => homoserine => methionine (module M00017, complete in this genome)]
Step 1: L-Aspartate <=> 4-Phospho-L-aspartate. Reaction R00480 (QRY57_10255, dapG), as in step 1 of module M00525.
Step 2: 4-Phospho-L-aspartate <=> L-Aspartate 4-semialdehyde. Reaction R02291 (asd), as in step 2 of module M00525.
Step 3: L-Aspartate 4-semialdehyde <=> L-Homoserine. L-Homoserine + NAD+ <=> L-Aspartate 4-semialdehyde + NADH + H+ (R01773, EC 1.1.1.3). Catalysed by homoserine dehydrogenase: QRY57_11115, QRY57_13980, QRY57_26535. Alternatively: L-Homoserine + NADP+ <=> L-Aspartate 4-semialdehyde + NADPH + H+ (R01775, EC 1.1.1.3). Catalysed by homoserine dehydrogenase: QRY57_11115, QRY57_13980, QRY57_26535.
Step 4: L-Homoserine <=> O-Succinyl-L-homoserine. Succinyl-CoA + L-Homoserine <=> CoA + O-Succinyl-L-homoserine (R01777, EC 2.3.1.46). Catalysed by homoserine O-acetyltransferase/O-succinyltransferase: QRY57_23285; homoserine O-succinyltransferase/O-acetyltransferase: metA (QRY57_26540).
Step 5: O-Succinyl-L-homoserine <=> L-Cystathionine. O-Succinyl-L-homoserine + L-Cysteine <=> L-Cystathionine + Succinate (R03260, EC 2.5.1.48). Catalysed by cystathionine gamma-synthase: QRY57_21030.
Step 6: From the product of step 3: L-Homoserine <=> O-Phospho-L-homoserine. ATP + L-Homoserine <=> ADP + O-Phospho-L-homoserine (R01771, EC 2.7.1.39). Catalysed by homoserine kinase: thrB (QRY57_11125).
Step 7: O-Phospho-L-homoserine <=> L-Cystathionine. Reaction R13363.
Step 8: L-Cystathionine <=> L-Homocysteine. L-Cystathionine + H2O <=> L-Homocysteine + Ammonia + Pyruvate (R01286, EC 4.4.1.13). Catalysed by cysteine-S-conjugate beta-lyase: metC (QRY57_21035); cysteine-S-conjugate beta-lyase: QRY57_24140.
Step 9: L-Homocysteine <=> L-Methionine. 5-Methyltetrahydrofolate + L-Homocysteine <=> Tetrahydrofolate + L-Methionine (R00946, EC 2.1.1.13). Catalysed by 5-methyltetrahydrofolate--homocysteine methyltransferase: metH (QRY57_21020); methionine synthase / methylenetetrahydrofolate reductase (NADH): QRY57_21025. Alternatively: 5-Methyltetrahydropteroyltri-L-glutamate + L-Homocysteine <=> Tetrahydropteroyltri-L-glutamate + L-Methionine (R04405, EC 2.1.1.14). Catalysed by 5-methyltetrahydropteroyltriglutamate--homocysteine methyltransferase: metE (QRY57_19795).

[Pimeloyl-ACP biosynthesis, BioC-BioH pathway, malonyl-ACP => pimeloyl-ACP (module M00572, complete in this genome)]
Step 1: Malonyl-[acyl-carrier protein] <=> Malonyl-[acp] methyl ester. S-Adenosyl-L-methionine + Malonyl-[acyl-carrier protein] <=> S-Adenosyl-L-homocysteine + Malonyl-[acp] methyl ester (R09543, EC 2.1.1.197). Catalysed by malonyl-CoA O-methyltransferase: bioC (QRY57_20375).
Step 2: Malonyl-[acp] methyl ester <=> 3-Ketoglutaryl-[acp] methyl ester. Malonyl-[acp] methyl ester + Malonyl-[acyl-carrier protein] <=> 3-Ketoglutaryl-[acp] methyl ester + CO2 + Acyl-carrier protein (R10115, EC 2.3.1.179). Catalysed by 3-oxoacyl-[acyl-carrier-protein] synthase II: fabF.
Step 3: 3-Ketoglutaryl-[acp] methyl ester <=> 3-Hydroxyglutaryl-[acp] methyl ester. 3-Ketoglutaryl-[acp] methyl ester + NADPH + H+ <=> 3-Hydroxyglutaryl-[acp] methyl ester + NADP+ (R10116, EC 1.1.1.100). Catalysed by 3-oxoacyl-[acyl-carrier protein] reductase: QRY57_07085, QRY57_11450, QRY57_16225, fabG, QRY57_18590, QRY57_22735.
Step 4: 3-Hydroxyglutaryl-[acp] methyl ester <=> Enoylglutaryl-[acp] methyl ester. 3-Hydroxyglutaryl-[acp] methyl ester <=> Enoylglutaryl-[acp] methyl ester + H2O (R10117, EC 4.2.1.59). Catalysed by 3-hydroxyacyl-[acyl-carrier-protein] dehydratase: QRY57_14590, fabZ.
Step 5: Enoylglutaryl-[acp] methyl ester <=> Glutaryl-[acp] methyl ester. Enoylglutaryl-[acp] methyl ester + NADPH + H+ <=> Glutaryl-[acp] methyl ester + NADP+ (R10118, EC 1.3.1.10). Catalysed by enoyl-[acyl-carrier protein] reductase I: fabI.
Step 6: Glutaryl-[acp] methyl ester <=> 3-Ketopimeloyl-[acp] methyl ester. Glutaryl-[acp] methyl ester + Malonyl-[acyl-carrier protein] <=> 3-Ketopimeloyl-[acp] methyl ester + CO2 + Acyl-carrier protein (R10119, EC 2.3.1.179). Catalysed by 3-oxoacyl-[acyl-carrier-protein] synthase II: fabF.
Step 7: 3-Ketopimeloyl-[acp] methyl ester <=> 3-Hydroxypimeloyl-[acp] methyl ester. 3-Ketopimeloyl-[acp] methyl ester + NADPH + H+ <=> 3-Hydroxypimeloyl-[acp] methyl ester + NADP+ (R10120, EC 1.1.1.100). Catalysed by 3-oxoacyl-[acyl-carrier protein] reductase: QRY57_07085, QRY57_11450, QRY57_16225, fabG, QRY57_18590, QRY57_22735.
Step 8: 3-Hydroxypimeloyl-[acp] methyl ester <=> Enoylpimeloyl-[acp] methyl ester. 3-Hydroxypimeloyl-[acp] methyl ester <=> Enoylpimeloyl-[acp] methyl ester + H2O (R10121, EC 4.2.1.59). Catalysed by 3-hydroxyacyl-[acyl-carrier-protein] dehydratase: QRY57_14590, fabZ.
Step 9: Enoylpimeloyl-[acp] methyl ester <=> Pimeloyl-[acyl-carrier protein] methyl ester. Enoylpimeloyl-[acp] methyl ester + NADPH + H+ <=> Pimeloyl-[acyl-carrier protein] methyl ester + NADP+ (R10122, EC 1.3.1.10). Catalysed by enoyl-[acyl-carrier protein] reductase I: fabI.
Step 10: Pimeloyl-[acyl-carrier protein] methyl ester <=> Pimeloyl-[acyl-carrier protein]. Pimeloyl-[acyl-carrier protein] methyl ester + H2O <=> Pimeloyl-[acyl-carrier protein] + Methanol (R09725, EC 3.1.1.85). Catalysed by pimeloyl-[acyl-carrier protein] methyl ester esterase: QRY57_20380.

[Riboflavin biosynthesis, plants and bacteria, GTP => riboflavin/FMN/FAD (module M00125, complete in this genome)]
Step 1: GTP <=> 2,5-Diamino-6-(5-phospho-D-ribosylamino)pyrimidin-4(3H)-one. GTP + 4 H2O <=> Formate + 2,5-Diamino-6-(5-phospho-D-ribosylamino)pyrimidin-4(3H)-one + 2 Orthophosphate (R00425, EC 3.5.4.25). Catalysed by GTP cyclohydrolase II: QRY57_00635; 3,4-dihydroxy 2-butanone 4-phosphate synthase / GTP cyclohydrolase II: QRY57_20355.
Step 2: 2,5-Diamino-6-(5-phospho-D-ribosylamino)pyrimidin-4(3H)-one <=> 5-Amino-6-(5'-phosphoribosylamino)uracil. 2,5-Diamino-6-(5-phospho-D-ribosylamino)pyrimidin-4(3H)-one + H2O <=> 5-Amino-6-(5'-phosphoribosylamino)uracil + Ammonia (R03459, EC 3.5.4.26). Catalysed by diaminohydroxyphosphoribosylaminopyrimidine deaminase / 5-amino-6-(5-phosphoribosylamino)uracil reductase: ribD (QRY57_00660), ribD (QRY57_20345).
Step 3: 5-Amino-6-(5'-phosphoribosylamino)uracil <=> 5-Amino-6-(5'-phospho-D-ribitylamino)uracil. 5-Amino-6-(5'-phospho-D-ribitylamino)uracil + NADP+ <=> 5-Amino-6-(5'-phosphoribosylamino)uracil + NADPH + H+ (R03458, EC 1.1.1.193). Catalysed by diaminohydroxyphosphoribosylaminopyrimidine deaminase / 5-amino-6-(5-phosphoribosylamino)uracil reductase: ribD.
Step 4: 5-Amino-6-(5'-phospho-D-ribitylamino)uracil <=> 5-Amino-6-(1-D-ribitylamino)uracil. 5-Amino-6-(5'-phospho-D-ribitylamino)uracil + H2O <=> 5-Amino-6-(1-D-ribitylamino)uracil + Orthophosphate (R07280, EC 3.1.3.104). Catalysed by 5-amino-6-(5-phospho-D-ribitylamino)uracil phosphatase: QRY57_07540.
Step 5: New starting compound: D-Ribulose 5-phosphate <=> L-3,4-Dihydroxybutan-2-one 4-phosphate. D-Ribulose 5-phosphate <=> L-3,4-Dihydroxybutan-2-one 4-phosphate + Formate (R07281, EC 4.1.99.12). Catalysed by 3,4-dihydroxy 2-butanone 4-phosphate synthase / GTP cyclohydrolase II: QRY57_20355.
Step 6: 5-Amino-6-(1-D-ribitylamino)uracil + L-3,4-Dihydroxybutan-2-one 4-phosphate <=> 6,7-Dimethyl-8-(D-ribityl)lumazine. 5-Amino-6-(1-D-ribitylamino)uracil + L-3,4-Dihydroxybutan-2-one 4-phosphate <=> 6,7-Dimethyl-8-(D-ribityl)lumazine + 2 H2O + Orthophosphate (R04457, EC 2.5.1.78). Catalysed by 6,7-dimethyl-8-ribityllumazine synthase: ribH (QRY57_20360).
Step 7: 6,7-Dimethyl-8-(D-ribityl)lumazine <=> Riboflavin. 2 6,7-Dimethyl-8-(D-ribityl)lumazine <=> Riboflavin + 5-Amino-6-(1-D-ribitylamino)uracil (R00066, EC 2.5.1.9). Catalysed by riboflavin synthase: ribE (QRY57_20350).
Step 8: Riboflavin <=> FMN. ATP + Riboflavin <=> ADP + FMN (R00549, EC 2.7.1.26). Catalysed by riboflavin kinase / FMN adenylyltransferase: ribF (QRY57_18815).
Step 9: FMN <=> FAD. ATP + FMN <=> Diphosphate + FAD (R00161, EC 2.7.7.2). Catalysed by riboflavin kinase / FMN adenylyltransferase: ribF.

[Gluconeogenesis, oxaloacetate => fructose-6P (module M00003, complete in this genome)]
Step 1: Oxaloacetate <=> Phosphoenolpyruvate. ATP + Oxaloacetate <=> ADP + Phosphoenolpyruvate + CO2 (R00341, EC 4.1.1.49). Catalysed by phosphoenolpyruvate carboxykinase (ATP): pckA (QRY57_23485).
Step 2: Phosphoenolpyruvate <=> 2-Phospho-D-glycerate. Reaction R00658 (eno), as in step 9 of module M00001.
Step 3: 2-Phospho-D-glycerate <=> 3-Phospho-D-glycerate. Reaction R01518 (QRY57_09960, gpmA, QRY57_15175, QRY57_15740, QRY57_24525, gpmI, QRY57_13070), as in step 8 of module M00001.
Step 4: 3-Phospho-D-glycerate <=> 3-Phospho-D-glyceroyl phosphate. Reaction R01512 (QRY57_25090), as in step 7 of module M00001.
Step 5: 3-Phospho-D-glyceroyl phosphate <=> D-Glyceraldehyde 3-phosphate. Reaction R01061 (gap, QRY57_22530), as in step 6 of module M00001. Alternatively: Reaction R01063 (QRY57_22530), as in step 6 of module M00001.
Step 6: D-Glyceraldehyde 3-phosphate <=> Glycerone phosphate. Reaction R01015 (tpiA), as in step 5 of module M00001.
Step 7: Glycerone phosphate + D-Glyceraldehyde 3-phosphate <=> D-Fructose 1,6-bisphosphate. Reaction R01068 (QRY57_26210), as in step 4 of module M00001.
Step 8: D-Fructose 1,6-bisphosphate <=> D-Fructose 6-phosphate. D-Fructose 1,6-bisphosphate + H2O <=> D-Fructose 6-phosphate + Orthophosphate (R00762, EC 3.1.3.11). Catalysed by fructose-1,6-bisphosphatase II: glpX (QRY57_24490), glpX (QRY57_26200).

[Menaquinone biosynthesis, chorismate (+ polyprenyl-PP) => menaquinol (module M00116, complete in this genome)]
Step 1: Chorismate <=> Isochorismate (R01717, EC 5.4.4.2). Catalysed by menaquinone-specific isochorismate synthase: QRY57_23875.
Step 2: Isochorismate <=> 2-Succinyl-5-enolpyruvyl-6-hydroxy-3-cyclohexene-1-carboxylate. Isochorismate + 2-Oxoglutarate <=> 2-Succinyl-5-enolpyruvyl-6-hydroxy-3-cyclohexene-1-carboxylate + CO2 (R08165, EC 2.2.1.9). Catalysed by 2-succinyl-5-enolpyruvyl-6-hydroxy-3-cyclohexene-1-carboxylate synthase: menD (QRY57_23870).
Step 3: 2-Succinyl-5-enolpyruvyl-6-hydroxy-3-cyclohexene-1-carboxylate <=> (1R,6R)-6-Hydroxy-2-succinylcyclohexa-2,4-diene-1-carboxylate. 2-Succinyl-5-enolpyruvyl-6-hydroxy-3-cyclohexene-1-carboxylate <=> (1R,6R)-6-Hydroxy-2-succinylcyclohexa-2,4-diene-1-carboxylate + Pyruvate (R08166, EC 4.2.99.20). Catalysed by 2-succinyl-6-hydroxy-2,4-cyclohexadiene-1-carboxylate synthase: menH (QRY57_23865).
Step 4: (1R,6R)-6-Hydroxy-2-succinylcyclohexa-2,4-diene-1-carboxylate <=> 2-Succinylbenzoate. 2-Succinylbenzoate + H2O <=> (1R,6R)-6-Hydroxy-2-succinylcyclohexa-2,4-diene-1-carboxylate (R04031, EC 4.2.1.113). Catalysed by o-succinylbenzoate synthase: menC (QRY57_23845).
Step 5: 2-Succinylbenzoate <=> 2-Succinylbenzoyl-CoA. ATP + 2-Succinylbenzoate + CoA <=> AMP + Diphosphate + 2-Succinylbenzoyl-CoA (R04030, EC 6.2.1.26). Catalysed by o-succinylbenzoate---CoA ligase: QRY57_23850.
Step 6: 2-Succinylbenzoyl-CoA <=> 1,4-Dihydroxy-2-naphthoyl-CoA. 2-Succinylbenzoyl-CoA <=> 1,4-Dihydroxy-2-naphthoyl-CoA + H2O (R07263, EC 4.1.3.36). Catalysed by naphthoate synthase: menB (QRY57_23860).
Step 7: 1,4-Dihydroxy-2-naphthoyl-CoA <=> 1,4-Dihydroxy-2-naphthoate. 1,4-Dihydroxy-2-naphthoyl-CoA + H2O <=> 1,4-Dihydroxy-2-naphthoate + CoA (R07262, EC 3.1.2.28). Catalysed by 1,4-dihydroxy-2-naphthoyl-CoA hydrolase: QRY57_24190.
Step 8: 1,4-Dihydroxy-2-naphthoate + all-trans-Polyprenyl diphosphate <=> Demethylmenaquinol. all-trans-Polyprenyl diphosphate + 1,4-Dihydroxy-2-naphthoate <=> Demethylmenaquinol + Diphosphate + CO2 (R10757, EC 2.5.1.74). Catalysed by 1,4-dihydroxy-2-naphthoate polyprenyltransferase: QRY57_23880.
Step 9: Demethylmenaquinol <=> Menaquinol. Demethylmenaquinol + S-Adenosyl-L-methionine <=> Menaquinol + S-Adenosyl-L-homocysteine (R09736, EC 2.1.1.163). Catalysed by demethylmenaquinone methyltransferase / 2-methoxy-6-polyprenyl-1,4-benzoquinol methylase: QRY57_09340.

[C5 isoprenoid biosynthesis, non-mevalonate pathway (module M00096, complete in this genome)]
Step 1: D-Glyceraldehyde 3-phosphate + Pyruvate <=> 1-Deoxy-D-xylulose 5-phosphate. Pyruvate + D-Glyceraldehyde 3-phosphate <=> 1-Deoxy-D-xylulose 5-phosphate + CO2 (R05636, EC 2.2.1.7). Catalysed by 1-deoxy-D-xylulose-5-phosphate synthase: dxs (QRY57_20680).
Step 2: 1-Deoxy-D-xylulose 5-phosphate <=> 2-C-Methyl-D-erythritol 4-phosphate. 2-C-Methyl-D-erythritol 4-phosphate + NADP+ <=> 1-Deoxy-D-xylulose 5-phosphate + NADPH + H+ (R05688, EC 1.1.1.267). Catalysed by 1-deoxy-D-xylulose-5-phosphate reductoisomerase: QRY57_16290, dxr (QRY57_18875).
Step 3: 2-C-Methyl-D-erythritol 4-phosphate <=> 4-(Cytidine 5'-diphospho)-2-C-methyl-D-erythritol. 2-C-Methyl-D-erythritol 4-phosphate + CTP <=> 4-(Cytidine 5'-diphospho)-2-C-methyl-D-erythritol + Diphosphate (R05633, EC 2.7.7.60). Catalysed by 2-C-methyl-D-erythritol 4-phosphate cytidylyltransferase: ispD (QRY57_02190).
Step 4: 4-(Cytidine 5'-diphospho)-2-C-methyl-D-erythritol <=> 2-Phospho-4-(cytidine 5'-diphospho)-2-C-methyl-D-erythritol. 4-(Cytidine 5'-diphospho)-2-C-methyl-D-erythritol + ATP <=> 2-Phospho-4-(cytidine 5'-diphospho)-2-C-methyl-D-erythritol + ADP (R05634, EC 2.7.1.148). Catalysed by 4-diphosphocytidyl-2-C-methyl-D-erythritol kinase: ispE (QRY57_01905).
Step 5: 2-Phospho-4-(cytidine 5'-diphospho)-2-C-methyl-D-erythritol <=> 2-C-Methyl-D-erythritol 2,4-cyclodiphosphate. 2-Phospho-4-(cytidine 5'-diphospho)-2-C-methyl-D-erythritol <=> 2-C-Methyl-D-erythritol 2,4-cyclodiphosphate + CMP (R05637, EC 4.6.1.12). Catalysed by 2-C-methyl-D-erythritol 2,4-cyclodiphosphate synthase: ispF (QRY57_02195).
Step 6: 2-C-Methyl-D-erythritol 2,4-cyclodiphosphate <=> 1-Hydroxy-2-methyl-2-butenyl 4-diphosphate. 2-C-Methyl-D-erythritol 2,4-cyclodiphosphate + 2 Reduced ferredoxin <=> 1-Hydroxy-2-methyl-2-butenyl 4-diphosphate + H2O + 2 Oxidized ferredoxin (R08689, EC 1.17.7.1). Catalysed by (E)-4-hydroxy-3-methylbut-2-enyl-diphosphate synthase: ispG (QRY57_21140). Alternatively: 1-Hydroxy-2-methyl-2-butenyl 4-diphosphate + H2O + Oxidized flavodoxin <=> 2-C-Methyl-D-erythritol 2,4-cyclodiphosphate + Reduced flavodoxin (R10859, EC 1.17.7.3). Catalysed by (E)-4-hydroxy-3-methylbut-2-enyl-diphosphate synthase: ispG.
Step 7: 1-Hydroxy-2-methyl-2-butenyl 4-diphosphate <=> Isopentenyl diphosphate. 1-Hydroxy-2-methyl-2-butenyl 4-diphosphate + 2 Reduced ferredoxin + 2 H+ <=> Isopentenyl diphosphate + 2 Oxidized ferredoxin + H2O (R05884, EC 1.17.7.4). Catalysed by 4-hydroxy-3-methylbut-2-en-1-yl diphosphate reductase: ispH (QRY57_21185).
Step 8: Isopentenyl diphosphate <=> Dimethylallyl diphosphate (R01123, EC 5.3.3.2). Catalysed by isopentenyl-diphosphate Delta-isomerase: fni (QRY57_09270).

[Heme biosynthesis, bacteria, glutamyl-tRNA => coproporphyrin III => heme (module M00926, complete in this genome)]
Step 1: L-Glutamyl-tRNA(Glu) <=> (S)-4-Amino-5-oxopentanoate. L-Glutamyl-tRNA(Glu) + NADPH + H+ <=> (S)-4-Amino-5-oxopentanoate + tRNA(Glu) + NADP+ (R04109, EC 1.2.1.70). Catalysed by glutamyl-tRNA reductase: hemA (QRY57_22020).
Step 2: (S)-4-Amino-5-oxopentanoate <=> 5-Aminolevulinate. 5-Aminolevulinate <=> (S)-4-Amino-5-oxopentanoate (R02272, EC 5.4.3.8). Catalysed by glutamate-1-semialdehyde 2,1-aminomutase: hemL (QRY57_04355), hemL (QRY57_21995).
Step 3: 5-Aminolevulinate <=> Porphobilinogen. 2 5-Aminolevulinate <=> Porphobilinogen + 2 H2O (R00036, EC 4.2.1.24). Catalysed by porphobilinogen synthase: hemB (QRY57_22000).
Step 4: Porphobilinogen <=> Hydroxymethylbilane. 4 Porphobilinogen + H2O <=> Hydroxymethylbilane + 4 Ammonia (R00084, EC 2.5.1.61). Catalysed by hydroxymethylbilane synthase: hemC (QRY57_22010).
Step 5: Hydroxymethylbilane <=> Uroporphyrinogen III. Hydroxymethylbilane <=> Uroporphyrinogen III + H2O (R03165, EC 4.2.1.75). Catalysed by uroporphyrinogen-III synthase: hemD (QRY57_22005); uroporphyrinogen III methyltransferase / synthase: QRY57_02795.
Step 6: Uroporphyrinogen III <=> Coproporphyrinogen III. Uroporphyrinogen III <=> Coproporphyrinogen III + 4 CO2 (R03197, EC 4.1.1.37). Catalysed by uroporphyrinogen decarboxylase: hemE (QRY57_07060).
Step 7: Coproporphyrinogen III <=> Coproporphyrin III. Coproporphyrinogen III + 3 Oxygen <=> Coproporphyrin III + 3 Hydrogen peroxide (R04178, EC 1.3.3.15). Catalysed by protoporphyrinogen/coproporphyrinogen III oxidase: hemY (QRY57_07070), QRY57_13090.
Step 8: Coproporphyrin III <=> Fe-coproporphyrin III. Fe-coproporphyrin III + 2 H+ <=> Coproporphyrin III + Fe2+ (R11329, EC 4.99.1.9). Catalysed by protoporphyrin/coproporphyrin ferrochelatase: hemH (QRY57_07065).
Step 9: Fe-coproporphyrin III <=> Heme. Fe-coproporphyrin III + 2 Hydrogen peroxide <=> Heme + 2 CO2 + 4 H2O (R11522, EC 1.3.98.5). Catalysed by hydrogen peroxide-dependent heme synthase: QRY57_26450.

[Siroheme biosynthesis, glutamyl-tRNA => siroheme (module M00846, complete in this genome)]
Step 1: L-Glutamyl-tRNA(Glu) <=> (S)-4-Amino-5-oxopentanoate. Reaction R04109 (hemA), as in step 1 of module M00926.
Step 2: (S)-4-Amino-5-oxopentanoate <=> 5-Aminolevulinate. Reaction R02272 (hemL), as in step 2 of module M00926.
Step 3: 5-Aminolevulinate <=> Porphobilinogen. Reaction R00036 (hemB), as in step 3 of module M00926.
Step 4: Porphobilinogen <=> Hydroxymethylbilane. Reaction R00084 (hemC), as in step 4 of module M00926.
Step 5: Hydroxymethylbilane <=> Uroporphyrinogen III. Reaction R03165 (hemD, QRY57_02795), as in step 5 of module M00926.
Step 6: Uroporphyrinogen III <=> Precorrin 2. 2 S-Adenosyl-L-methionine + Uroporphyrinogen III <=> 2 S-Adenosyl-L-homocysteine + Precorrin 2 (R03194, EC 2.1.1.107). Catalysed by uroporphyrin-III C-methyltransferase: cobA (QRY57_08900); uroporphyrinogen III methyltransferase / synthase: QRY57_02795.
Step 7: Precorrin 2 <=> Sirohydrochlorin. Precorrin 2 + NAD+ <=> Sirohydrochlorin + NADH + H+ (R03947, EC 1.3.1.76). Catalysed by precorrin-2 dehydrogenase: QRY57_02785, QRY57_08910.
Step 8: Sirohydrochlorin <=> Siroheme. Siroheme + 2 H+ <=> Fe2+ + Sirohydrochlorin (R02864, EC 4.99.1.4). Catalysed by sirohydrochlorin ferrochelatase: QRY57_08905.

[PreQ1 biosynthesis, GTP => 7-Aminomethyl-7-deazaguanine (module M00988, complete in this genome)]
Step 1: GTP <=> Formamidopyrimidine nucleoside triphosphate. Reaction R00428 (folE), as in step 1 of module M00126.
Step 2: Formamidopyrimidine nucleoside triphosphate <=> 2,5-Diaminopyrimidine nucleoside triphosphate. Reaction R05046 (folE), as in step 2 of module M00126.
Step 3: 2,5-Diaminopyrimidine nucleoside triphosphate <=> 2,5-Diamino-6-(5'-triphosphoryl-3',4'-trihydroxy-2'-oxopentyl)-amino-4-oxopyrimidine. Reaction R05048 (folE), as in step 3 of module M00126.
Step 4: 2,5-Diamino-6-(5'-triphosphoryl-3',4'-trihydroxy-2'-oxopentyl)-amino-4-oxopyrimidine <=> 7,8-Dihydroneopterin 3'-triphosphate. Reaction R04639 (folE), as in step 4 of module M00126.
Step 5: 7,8-Dihydroneopterin 3'-triphosphate <=> 6-Carboxy-5,6,7,8-tetrahydropterin. 7,8-Dihydroneopterin 3'-triphosphate + H2O <=> 6-Carboxy-5,6,7,8-tetrahydropterin + Acetaldehyde + Triphosphate (R09959, EC 4.1.2.50). Catalysed by 6-pyruvoyltetrahydropterin/6-carboxytetrahydropterin synthase: queD (QRY57_08450).
Step 6: 6-Carboxy-5,6,7,8-tetrahydropterin <=> 7-Carboxy-7-carbaguanine. 6-Carboxy-5,6,7,8-tetrahydropterin <=> 7-Carboxy-7-carbaguanine + Ammonia (R10002, EC 4.3.99.3). Catalysed by 7-carboxy-7-deazaguanine synthase: queE (QRY57_08455).
Step 7: 7-Carboxy-7-carbaguanine <=> 7-Cyano-7-carbaguanine. 2 ATP + Ammonia + 7-Carboxy-7-carbaguanine <=> 2 AMP + 2 Diphosphate + 7-Cyano-7-carbaguanine (R09978, EC 6.3.4.20). Catalysed by 7-cyano-7-deazaguanine synthase: queC (QRY57_08445).
Step 8: 7-Cyano-7-carbaguanine <=> 7-Aminomethyl-7-carbaguanine. 7-Aminomethyl-7-carbaguanine + 2 NADP+ <=> 7-Cyano-7-carbaguanine + 2 NADPH + 2 H+ (R07605, EC 1.7.1.13). Catalysed by 7-cyano-7-deazaguanine reductase: queF (QRY57_08460).

[Methylcitrate cycle (module M00982, complete in this genome)]
Step 1: Oxaloacetate + Propanoyl-CoA <=> 2-Methylcitrate. 2-Methylcitrate + CoA <=> Propanoyl-CoA + Oxaloacetate + H2O (R00931, EC 2.3.3.5). Catalysed by 2-methylcitrate synthase: citZ.
Step 2: 2-Methylcitrate <=> 2-Methyl-trans-aconitate. Reaction R11263.
